Phosphatidylethanolamine Biosynthesis PE(18:0/20:5(5Z,8Z,11Z,14Z,16E)-OH(18)) (SMP0127257)

Organism: Homo sapiens
Category: Metabolite Pathway / Metabolic

Summary:
Phosphatidylethanolamines (PE) are a class of phospholipids that incorporate a phosphoric acid headgroup into a diacylglycerol backbone. They are the second most abundant phospholipid in eukaryotic cell membranes, and contrary to phosphatidylcholine, it is concentrated with phosphatidylserine in the cell membrane's inner leaflet. In Homo sapiens, there exist two phosphatidylethanolamine biosynthesis pathways. In the visualization, all enzymes that are dark green in colour are membrane-localized. The first pathway synthesizes phosphatidylethanolamine from ethanolamine via the Kennedy pathway. First, the cytosol-localized enzyme choline/ethanolamine kinase catalyzes the conversion of choline into phosphocholine. Second, choline-phosphate cytidylyltransferase, localized to the endoplasmic reticulum membrane, catalyzes the conversion of phosphocholine to CDP-choline. Last, choline/ethanolaminephosphotransferase catalyzes phosphatidylcholine biosynthesis from CDP-choline. It requires either magnesium or manganese ions as cofactors. Phosphatidylethanolamine is also synthesized from phosphatidylserine at the mitochondrial inner membrane by phosphatidylserine decarboxylase. Phosphatidylserine, itself, is synthesized using a base-exchange reaction with phosphatidylcholine. This reaction is catalyzed by phosphatidylserine synthase which is located in the endoplasmic reticulum membrane.

Proteins:
Choline/ethanolamine kinase (CHKB, Q9Y259); Ethanolamine-phosphate cytidylyltransferase (PCYT2, Q99447); PhosphatidylSerine SYnthase; Choline/EthanolaminePhosphoTransferase

Genes in the diagram:
CHKA, PTDSS1, PISD, CEPT1

Metabolites:
Adenosine diphosphate; Adenosine triphosphate; Carbon dioxide; CDP-ethanolamine; Choline; Cytidine monophosphate; Cytidine triphosphate; Ethanolamine; Hydrogen Ion; L-Serine; O-Phosphoethanolamine; Phosphatidylcholine; Pyrophosphate

Reactions among these elements:
1. Ethanolamine + Adenosine triphosphate => O-Phosphoethanolamine + Adenosine diphosphate + Hydrogen Ion; enzyme: Choline/ethanolamine kinase (CHKA)
2. Cytidine triphosphate + O-Phosphoethanolamine => Pyrophosphate + CDP-ethanolamine; enzyme: Ethanolamine-phosphate cytidylyltransferase (PCYT2)

References:
PMID 22791820, PMID 10893425, PMID 19915674, PMID 1618328, PMID 16554811, PMID 15489334, PMID 9083101, PMID 14702039